Transport in Gardnerella vaginalis JCP8108
Subsystem of 1261066.4 (emmamglass/Gardnerella_Pangenome), a genome-scale metabolic model of Gardnerella vaginalis JCP8108. It holds 45 reactions.
The model file names no subsystems; reactions are grouped by the subsystem or pathway that their identifiers have in BiGG, VMH, KEGG or MetaCyc, so a group may be only a fragment of its pathway.

reaction | equation | compartment | EC | gene rule | PMID
rxn08879_c: Mannose-6-phosphate transport via phosphate antiport (periplasm) | 2 Phosphate [extracellular] + D-mannose-6-phosphate [extracellular] ⇌ 2 Phosphate [cytosol] + D-mannose-6-phosphate [cytosol] | several | - | - | -
rxn05676_c: MAN6P transport in/out via proton symport | D-mannose-6-phosphate [extracellular] + H+ [extracellular] ⇌ H+ [cytosol] + D-mannose-6-phosphate [cytosol] | several | - | - | -
rxn44825_c: Cotransport of L-histidine and H+ | 2 H+ [extracellular] + 2 L-Histidine [extracellular] ⇌ 2 H+ [cytosol] + 2 L-Histidine [cytosol] | several | - | - | -
rxn11327_c: rxn11327 | Histidine [extracellular] + H+ [extracellular] ⇌ H+ [cytosol] + L-Histidine [cytosol] | several | - | - | -
rxn13121_c: Transport of dethiobiotin, mitochondrial | Dethiobiotin [extracellular] ⇌ Dethiobiotin [cytosol] | several | - | - | -
rxn30534_c: Tetrathionate Reductase | Ubiquinol-8 [extracellular] + Tetrathionate [extracellular] ⇌ Ubiquinone-8 [cytosol] + 2 H2S2O3 [cytosol] | several | - | - | -
rxn13752_c: Tetrathionate Reductase | methymenaquinol 7 [extracellular] + Tetrathionate [extracellular] ⇌ methylmenaquinone 7 [cytosol] + 2 H2S2O3 [cytosol] | several | - | - | -
rxn13679_c: Co(III) Reductase: S. oneidensis | 2 Co3+ [extracellular] + methymenaquinol 7 [extracellular] ⇌ 2 H+ [cytosol] + 2 Co2+ [cytosol] + methylmenaquinone 7 [cytosol] | several | - | - | -
rxn08241_c: cobalt (Co+2) transport via diffusion (extracellular to periplasm) | Co2+ [extracellular] ⇌ Co2+ [cytosol] | several | - | - | -
rxn13724_c: Manganese oxide reductase | Manganese(IV) oxide [extracellular] + 2 H+ [extracellular] + methymenaquinol 7 [extracellular] ⇌ Mn2+ [cytosol] + 2 H2O [cytosol] + methylmenaquinone 7 [cytosol] | several | - | - | -
rxn08947_c: manganese transport in via permease (no H+) | Mn2+ [extracellular] ⇌ Mn2+ [cytosol] | several | - | - | -
rxn13703_c: Fe (III) Reductase (methylmenaquinone 7: 2H per 2 e-) | 2 fe3 [extracellular] + methymenaquinol 7 [extracellular] ⇌ 2 Fe2+ [cytosol] + 2 H+ [cytosol] + methylmenaquinone 7 [cytosol] | several | - | - | -
rxn10179_c: sodium proton antiporter (H:NA is 1.5) | 2 Na+ [extracellular] + 3 H+ [extracellular] ⇌ 2 Na+ [cytosol] + 3 H+ [cytosol] | several | - | - | -
rxn11318_c: rxn11318 | 4MOP [extracellular] ⇌ 4MOP [cytosol] | several | - | - | -
rxn09640_c: Squalene-2,3-epoxide endoplamic reticular transport | Squalene 2,3-oxide [extracellular] ⇌ Squalene 2,3-oxide [cytosol] | several | - | - | -
rxn13096_c: Mitochondrial thiamine pyrophosphate carrier 1 | TPP [extracellular] ⇌ TPP [cytosol] | several | - | - | -
rxn09031_c: oxygen transport via diffusion (extracellular to periplasm) | O2 [extracellular] ⇌ O2 [cytosol] | several | - | - | -
rxn31570_c: Intracellular_FADH2_transport | FADH2 [extracellular] ⇌ FADH2 [cytosol] | several | - | - | -
rxn08562_c: glycerophoglycerol transport via diffusion (extracellular to periplasm) | Glycerophosphoglycerol [extracellular] ⇌ Glycerophosphoglycerol [cytosol] | several | - | - | -
rxn11317_c: 3Mop Reversible Trasport | 3MOP [extracellular] ⇌ 3MOP [cytosol] | several | - | - | -
rxn05514_c: calcium transport in/out via proton antiporter | Ca2+ [extracellular] + H+ [extracellular] ⇌ Ca2+ [cytosol] + H+ [cytosol] | several | 2.A.19.-.- | - | -
rxn31585_c: Light_rxn_2 | 3 ADP [cytosol] + 3 Phosphate [extracellular] + 14 H+ [extracellular] ⇌ 3 H2O [cytosol] + 3 ATP [cytosol] + 11 H+ [cytosol] | several | - | - | -
rxn41398_c: electrogenic potassium:proton antiport | 2 H+ [extracellular] + K+ [extracellular] ⇌ 2 H+ [cytosol] + K+ [cytosol] | several | - | - | -
rxn08921_c: magnesium (Mg+2) transport in/out via proton antiport (periplasm) | 2 H+ [extracellular] + Mg [extracellular] ⇌ 2 H+ [cytosol] + Mg [cytosol] | several | - | - | -
rxn34424_c: Ferric Iron Updtake (Oxidizing), Plasma Membrane | O2 [extracellular] + 4 H+ [extracellular] + 4 Fe2+ [extracellular] ⇌ 4 fe3 [cytosol] + 2 H2O [cytosol] | several | - | - | -
rxn05242_c: L-Valine Transport In Via Sodium Symport | L-Valine [extracellular] + Na+ [extracellular] ⇌ L-Valine [cytosol] + Na+ [cytosol] | several | - | - | -
rxn05222_c: tryptophan uptake | L-Tryptophan [extracellular] ⇌ L-Tryptophan [cytosol] | several | - | - | -
rxn08233_c: Chloride/Proton Antiport | 2 Cl- [extracellular] + H+ [extracellular] ⇌ H+ [cytosol] + 2 Cl- [cytosol] | several | - | - | -
rxn05301_c: Trans-Rxnbwi-115637.Ce.Maizeexp.Tyr_Tyr | L-Tyrosine [extracellular] + H+ [extracellular] ⇌ H+ [cytosol] + L-Tyrosine [cytosol] | several | 2.A.3.1.- | - | -
rxn08856_c: L-lysine transport via diffusion (extracellular to periplasm) | L-Lysine [extracellular] ⇌ L-Lysine [cytosol] | several | - | - | -
rxn40745_c: Cotransport of L-phenylalanine and H+ | 2 L-Phenylalanine [extracellular] + 2 H+ [extracellular] ⇌ 2 L-Phenylalanine [cytosol] + 2 H+ [cytosol] | several | - | - | -
rxn42988_c: Cotransport of L-serine and H+ | 2 L-Serine [extracellular] + 2 H+ [extracellular] ⇌ 2 L-Serine [cytosol] + 2 H+ [cytosol] | several | - | - | -
rxn42058_c: Cotransport of L-glycine and H+ | 2 Glycine [extracellular] + 2 H+ [extracellular] ⇌ 2 Glycine [cytosol] + 2 H+ [cytosol] | several | - | - | -
rxn27379_c: sodium independent glutamine/arginine exchange | L-Arginine [extracellular] + L-Glutamine [extracellular] ⇌ L-Arginine [cytosol] + L-Glutamine [cytosol] | several | - | - | -
rxn47859_c: Cotransport of L-alanine and H+ | 2 L-Alanine [extracellular] + 2 H+ [extracellular] ⇌ 2 L-Alanine [cytosol] + 2 H+ [cytosol] | several | - | - | -
rxn08617_c: glucose transport via diffusion (extracellular to periplasm) | D-Glucose [extracellular] ⇌ D-Glucose [cytosol] | several | - | - | -
rxn10577_c: Nitrogen exchange, diffusion | N2 [extracellular] ⇌ N2 [cytosol] | several | - | - | -
rxn47074_c: Cotransport of L-cysteine and H+ | 2 H+ [extracellular] + 2 L-Cysteine [extracellular] ⇌ 2 H+ [cytosol] + 2 L-Cysteine [cytosol] | several | - | - | -
rxn05221_c: Na+/Proline-L Symporter | L-Proline [extracellular] + Na+ [extracellular] ⇌ L-Proline [cytosol] + Na+ [cytosol] | several | - | - | -
rxn47471_c: Cotransport of L-methionine and H+ | 2 L-Methionine [extracellular] + 2 H+ [extracellular] ⇌ 2 L-Methionine [cytosol] + 2 H+ [cytosol] | several | - | - | -
rxn05241_c: L-Isoleucine Transport In Via Sodium Symport | L-Isoleucine [extracellular] + Na+ [extracellular] ⇌ L-Isoleucine [cytosol] + Na+ [cytosol] | several | - | - | -
rxn46214_c: Cotransport of L-leucine and H+ | 2 H+ [extracellular] + 2 L-Leucine [extracellular] ⇌ 2 H+ [cytosol] + 2 L-Leucine [cytosol] | several | - | - | -
rxn05220_c: Trans-Rxnbwi-115362.Ce.Maizeexp.Asn_Asn | L-Asparagine [extracellular] ⇌ L-Asparagine [cytosol] | several | - | - | -
rxn09865_c: aspartate-glutamate peroxisomal shuttle | L-Glutamate [extracellular] + L-Aspartate [extracellular] ⇌ L-Glutamate [cytosol] + L-Aspartate [cytosol] | several | - | - | -
rxn09306_c: L-threonine  via sodium symport (periplasm) | L-Threonine [extracellular] + Na+ [extracellular] ⇌ L-Threonine [cytosol] + Na+ [cytosol] | several | - | - | -